One subsystem of 32019.101 (emmamglass/PATHGENN), a genome-scale metabolic model of Campylobacter fetus subsp. fetus: 8 reactions and 9 genes.
The model file names no subsystems; reactions are grouped by the subsystem or pathway that their identifiers have in BiGG, VMH, KEGG or MetaCyc, so a group may be only a fragment of its pathway.
The model names genes by KEGG entries, such as cft:CFF04554_0493. These are probably homologs, not this organism's own genes.

1. 5-Formyltetrahydrofolate Cyclo-Ligase, EC 6.3.3.2
   5-Formyltetrahydrofolate + ATP -> ADP + Phosphate + 5-10-Methenyltetrahydrofolate  (cytosol)
   Genes: cft:CFF04554_0493

2. N2-Formyl-N1-(5-phospho-D-ribosyl)glycinamide formyltransferase, EC 2.1.2.2
   Tetrahydrofolate + N-Formyl-GAR + 2 H+ <-> 5-10-Methenyltetrahydrofolate + GAR + H2O  (cytosol)
   Genes: cff:CFF8240_1687 or pmc:P9515_10891

3. Methenyltetrahydrofolate Cyclohydrolase, EC 3.5.4.9
   H+ + 10-Formyltetrahydrofolate <-> H2O + 5-10-Methenyltetrahydrofolate  (cytosol)
   Genes: cff:CFF8240_1174

4. Methylenetetrahydrofolate Dehydrogenase (Nadp+), EC 1.5.1.5
   NADPH + 5-10-Methenyltetrahydrofolate <-> NADP + 5-10-Methylenetetrahydrofolate  (cytosol)
   Genes: cff:CFF8240_1174

5. 5-Methyltetrahydrofolate:Nad+ Oxidoreductase, EC 1.5.1.20
   5-10-Methylenetetrahydrofolate + NADH + H+ <-> 5-Methyltetrahydrofolate + NAD  (cytosol)
   Genes: cfz:CSG_11110

6. 5,10-methylenetetrahydrofolate reductase (FADH)-(NADP), EC 1.5.1.20
   NADPH + H+ + 5-10-Methylenetetrahydrofolate <-> NADP + 5-Methyltetrahydrofolate  (cytosol)
   Genes: cfz:CSG_11110

7. 10-Formyltetrahydrofolate:L-methionyl-tRNA N-formyltransferase, EC 2.1.2.9
   L-Methionyl-tRNA + 10-Formyltetrahydrofolate <-> N-Formylmethionyl-tRNA + H+ + Tetrahydrofolate  (cytosol)
   Genes: cff:CFF8240_1534 or cft:CFF04554_1606 or esi:Exig_1926

8. Formate--Tetrahydrofolate Ligase, EC 6.3.4.3
   ATP + Formate + Tetrahydrofolate <-> ADP + Phosphate + 10-Formyltetrahydrofolate  (cytosol)
   Genes: asac:ATHSA_0965

Genes: cfz:CSG_11110, cff:CFF8240_1687, pmc:P9515_10891, cff:CFF8240_1174, cff:CFF8240_1534, cft:CFF04554_1606, esi:Exig_1926, asac:ATHSA_0965, cft:CFF04554_0493

Subsystem: One carbon pool by folate